One subsystem of SRR9220414.asm1 (Gibbons-Lab/2021_microbiome_course_data), a genome-scale metabolic model of an organism or community that the file does not name: 5 reactions and 9 genes.
The model file names no subsystems; reactions are grouped by the subsystem or pathway that their identifiers have in BiGG, VMH, KEGG or MetaCyc, so a group may be only a fragment of its pathway.

1. GABA transport via ABC system  periplasm
   4-Aminobutanoate [periplasm] + ATP [cytosol] + H2O [cytosol] -> 4-Aminobutanoate [cytosol] + ADP [cytosol] + H+ [cytosol] + Phosphate [cytosol]
   Genes: k141_1_87

2. L Alaninylglutamate  LalaLglu  transport via ABC system  periplasm
   L-alanine-L-glutamate [periplasm] + ATP [cytosol] + H2O [cytosol] -> L-alanine-L-glutamate [cytosol] + ADP [cytosol] + H+ [cytosol] + Phosphate [cytosol]
   Genes: (k141_10_23 and k141_41_65 and k141_68_164) or (k141_10_23 and k141_41_65 and k141_68_164 and k141_68_168)

3. Phenylacetaldehyde transport via ABC system  periplasm
   ATP [cytosol] + H2O [cytosol] + Phenylacetaldehyde [periplasm] -> ADP [cytosol] + H+ [cytosol] + Phenylacetaldehyde [cytosol] + Phosphate [cytosol]
   Genes: k141_31_8

4. Phenyl ethylamine transport via ABC system  periplasm
   ATP [cytosol] + H2O [cytosol] + Phenethylamine [periplasm] -> ADP [cytosol] + H+ [cytosol] + Phenethylamine [cytosol] + Phosphate [cytosol]
   Genes: k141_31_8

5. Urea transport via ABC system (periplasm)
   ATP [cytosol] + H2O [cytosol] + Urea [periplasm] -> ADP [cytosol] + H+ [cytosol] + Phosphate [cytosol] + Urea [cytosol]
   Genes: k141_67_43 and k141_67_45 and k141_67_46

Subsystem: Transport, ABC system